One subsystem of output (mishakula-group/BioEMMA_article), a genome-scale metabolic model of an organism or community that the file does not name: 13 reactions and 3 genes.

1. glutathione gamma-glutamylaminopeptidase, EC 3.4.19.13
   H2O + GSH → L-Glutamate + Cys-Gly  (cytosol)
   Genes: GJPNBCKF_03960

2. L-alanyl-gamma-L-glutamate peptidase, EC 3.4.13.18
   H2O + L-alanine-L-glutamate ⇌ L-Glutamate + L-Alanine  (cytosol)
   Genes: GJPNBCKF_03758

3. L-cysteinylglycine dipeptidase, EC 3.4.11.1, 3.4.1.1
   H2O + Cys-Gly → Glycine + L-Cysteine  (cytosol)
   Genes: GJPNBCKF_02784 or GJPNBCKF_03758

4. Nalpha-(beta-alanyl)-L-histidine hydrolase, EC 3.4.13.18
   H2O + Carnosine ⇌ beta-Alanine + L-Histidine  (cytosol)
   Genes: GJPNBCKF_03758

5. alpha-Aminobutyryl histidine hydrolase, EC 3.4.13.18
   H2O + Homocarnosine ⇌ L-Histidine + GABA  (cytosol)
   Genes: GJPNBCKF_03758

6. aminopeptidase, EC 3.4.13.18
   H2O + ala-L-asp-L → L-Alanine + L-Aspartate  (cytosol)
   Genes: GJPNBCKF_03758

7. aminopeptidase, EC 3.4.13.18
   H2O + Gly-Met → L-Methionine + Glycine  (cytosol)
   Genes: GJPNBCKF_03758

8. aminopeptidase, EC 3.4.13.18
   H2O + gly-asp-L → L-Aspartate + Glycine  (cytosol)
   Genes: GJPNBCKF_03758

9. aminopeptidase, EC 3.4.13.18
   H2O + Ala-Gln → L-Glutamine + L-Alanine  (cytosol)
   Genes: GJPNBCKF_03758

10. aminopeptidase, EC 3.4.13.18
   H2O + L-alanylglycine → L-Alanine + Glycine  (cytosol)
   Genes: GJPNBCKF_03758

11. aminopeptidase, EC 3.4.13.18
   H2O + Ala-His → L-Alanine + L-Histidine  (cytosol)
   Genes: GJPNBCKF_03758

12. aminopeptidase, EC 3.4.13.18
   H2O + Ala-Leu → L-Alanine + L-Leucine  (cytosol)
   Genes: GJPNBCKF_03758

13. aminopeptidase, EC 3.4.13.18
   H2O + Gly-Gln → L-Glutamine + Glycine  (cytosol)
   Genes: GJPNBCKF_03758

Subsystem: glutathione degradation (DUG pathway-yeast)